Riboflavin metabolism in Gardnerella vaginalis
Subsystem of 2702.445 (emmamglass/bacterialvaginosis_interactions), a genome-scale metabolic model of Gardnerella vaginalis. It holds 5 reactions and 4 genes.
The model file names no subsystems; reactions are grouped by the subsystem or pathway that their identifiers have in BiGG, VMH, KEGG or MetaCyc, so a group may be only a fragment of its pathway.
Gene identifiers with a prefix, such as fpei:C4N17_02790, appear to be sequence matches in KEGG and can belong to other species.

1. 5-amino-6-(5-phosphoribitylamino)uracil phosphatase (rxn31834_c), EC 3.1.3.-, 3.1.3.104
   5-Amino-6--5-phosphoribitylaminouracil + H2O -> 4--1-D-Ribitylamino-5-aminouracil + Phosphate  (cytosol)
   Genes: fpei:C4N17_02790

2. FAD nucleotidohydrolase (rxn00121_c), EC 3.6.1.18, 3.6.1.9
   FAD + H2O -> FMN + AMP + 2 H+  (cytosol)

3. ATP:riboflavin 5'-phosphotransferase (rxn32424_c), EC 2.7.1.26
   Riboflavin + ATP <-> ADP + FMN  (cytosol)
   Genes: pra:PALO_10240 or sbr:SY1_23010 or gvg:HMPREF0421_20346

4. Fmn Hydrolase (rxn38689_c), EC 3.1.3.-, 3.1.3.102, 3.1.3.2
   H2O + FMN -> Phosphate + H+ + Riboflavin  (cytosol)
   Genes: pra:PALO_10240

5. ATP:FMN adenylyltransferase (rxn33129_c), EC 2.7.7.2
   ATP + FMN -> FAD + PPi  (cytosol)
   Genes: sbr:SY1_23010 or gvg:HMPREF0421_20346

Genes: pra:PALO_10240, sbr:SY1_23010, gvg:HMPREF0421_20346, fpei:C4N17_02790